One subsystem of Gut microbiome atlas model msp_0033, a genome-scale metabolic model of Bacteroides fragilis 2 (metagenomic species pangenome msp_0033): 13 reactions.
The model file names no subsystems; reactions are grouped by the subsystem or pathway that their identifiers have in BiGG, VMH, KEGG or MetaCyc, so a group may be only a fragment of its pathway.

1. rxn00735, EC 1.1.1.85
   NADH + CO2 + 2-Oxobutyrate <-> NAD + D-erythro-3-Methylmalate  (cytosol)

2. rxn02751
   H2O + Citraconate <-> D-erythro-3-Methylmalate  (cytosol)

3. 3-Carboxy-3-hydroxy-4-methylpentanoate 3-methyl-2-oxobutanoate-lyase, EC 2.3.3.13, 4.1.3.12
   H2O + Acetyl-CoA + 3-Methyl-2-oxobutanoate -> CoA + H+ + 2-Isopropylmalate  (cytosol)

4. 2-Isopropylmalate hydro-lyase, EC 4.2.1.33
   2-Isopropylmalate <-> H2O + 2-Isopropylmaleate  (cytosol)

5. 3-Isopropylmalate hydro-lyase, EC 4.2.1.33
   3-Isopropylmalate <-> H2O + 2-Isopropylmaleate  (cytosol)

6. 3-Isopropylmalate:NAD+ oxidoreductase, EC 1.1.1.85
   NAD + 3-Isopropylmalate <-> NADH + H+ + 2-isopropyl-3-oxosuccinate  (cytosol)

7. (R)-2,3-Dihydroxy-3-methylbutanoate:NADP+ oxidoreductase, EC 1.1.1.86
   NADPH + H+ + 2-Oxo-3-hydroxyisovalerate -> NADP + 2,3-Dihydroxy-isovalerate  (cytosol)

8. rxn05109, EC 2.3.3.-, 2.3.1.182
   H2O + Pyruvate + Acetyl-CoA -> CoA + H+ + D-Citramalate  (cytosol)

9. (R)-2-Methylmalate hydro-lyase, EC 4.2.1.35
   D-Citramalate <-> H2O + Citraconate  (cytosol)

10. 2-aceto-2-hydroxybutanoate synthase, EC 4.1.3.18
   Pyruvate + H+ + 2-Oxobutyrate -> CO2 + 2-Aceto-2-hydroxybutanoate  (cytosol)

11. (S)-2-Aceto-2-hydroxybutanoate:NADP+ oxidoreductase (isomerizing), EC 1.1.1.86, 5.4.99.3
   2-Aceto-2-hydroxybutanoate <-> (R)-3-Hydroxy-3-methyl-2-oxopentanoate  (cytosol)

12. (R)-2,3-Dihydroxy-3-methylpentanoate:NADP+ oxidoreductase, EC 1.1.1.86
   NADPH + H+ + (R)-3-Hydroxy-3-methyl-2-oxopentanoate -> NADP + 2,3-Dihydroxy-3-methylvalerate  (cytosol)

13. (R)-2,3-Dihydroxy-3-methylpentanoate hydro-lyase, EC 4.2.1.9
   2,3-Dihydroxy-3-methylvalerate -> H2O + 3MOP  (cytosol)

Subsystem: Valine, leucine and isoleucine biosynthesis